gamma-hexachlorocyclohexane degradation in an organism or community that the file does not name
Subsystem of C_beijerinckii_791 (DriesClose/Validation-PaRMMoSaHN), a genome-scale metabolic model of an organism or community that the file does not name. It holds 3 reactions and 4 genes.

1. 3-oxoadipate:NAD+ oxidoreductase, EC 1.3.1.32
   H+ + NADH + Maleylacetate => NAD + 3-Oxoadipate  (cytosol)
   Genes: HFBJIN_04055 or HFBJIN_11770 or HFBJIN_13430 or HFBJIN_25270

2. 3-oxoadipate:NADP+ oxidoreductase, EC 1.3.1.32
   H+ + NADPH + Maleylacetate => NADP + 3-Oxoadipate  (cytosol)
   Genes: HFBJIN_04055 or HFBJIN_11770 or HFBJIN_13430 or HFBJIN_25270

3. maleylacetate reductase, EC 1.3.1.32
   H+ + NADH + 5-Methylmaleylacetate => NAD + 2-Methyl-3-oxoadipate  (cytosol)
   Genes: HFBJIN_04055 or HFBJIN_11770 or HFBJIN_13430 or HFBJIN_25270

Genes: HFBJIN_04055, HFBJIN_11770, HFBJIN_13430, HFBJIN_25270